2015_08_27_model (marichards/methanococcus): Coenzyme A Biosynthesis; Branched Chain Amino Acid Biosynthesis
Organism: an organism or community that the file does not name
5 reactions and 2 genes.

1. (R)-2,3-Dihydroxy-3-methylpentanoate:NADP+ oxidoreductase, EC 1.1.1.86
   NADP + 2_3-Dihydroxy-3-methylvalerate <-> H + NADPH + R-3-Hydroxy-3-methyl-2-oxopentanoate  (cytosol)
   Genes: mmp0654

2. (S)-2-Aceto-2-hydroxybutanoate:NADP+ oxidoreductase (isomerizing), EC 1.1.1.86, 5.4.99.3
   2-Aceto-2-hydroxybutanoate <-> R-3-Hydroxy-3-methyl-2-oxopentanoate  (cytosol)
   Genes: mmp0654

3. 2,3-Dihydroxy-3-methylbutanoate:NADP+ oxidoreductase (isomerizing), EC 1.1.1.86
   H + NADPH + ALCTT <-> NADP + 2_3-Dihydroxy-isovalerate  (cytosol)
   Genes: mmp0654

4. (R)-2,3-Dihydroxy-3-methylbutanoate:NADP+ oxidoreductase, EC 1.1.1.86
   NADP + 2_3-Dihydroxy-isovalerate <-> H + NADPH + 2-Oxo-3-hydroxyisovalerate  (cytosol)
   Genes: mmp0654

5. (R)-Pantoate:NADP+ 2-oxidoreductase, EC 1.1.1.169
   NADP + Pantoate <-> H + NADPH + 2-Dehydropantoate  (cytosol)
   Genes: mmp0672 or mmp0654